Fatty acid metabolism - Pantoea alhagi
KEGG pathway palh01212
Organism: Pantoea alhagi (Prokaryotes > Bacteria > Enterobacteria > Pantoea)
Derived from the reference map by orthology, which does not show that the pathway is active here.
Class: Pathway map

## Fatty acid biosynthesis, elongation (module M00083, complete in this genome)
(1) Acetyl-[acyl-carrier protein] + Malonyl-[acyl-carrier protein] => Acetoacetyl-[acp]. Acetyl-[acyl-carrier protein] + Malonyl-[acyl-carrier protein] <=> Acetoacetyl-[acp] + CO2 + Acyl-carrier protein (R04355, EC 2.3.1.179, 2.3.1.41). Catalysed by 3-oxoacyl-[acyl-carrier-protein] synthase I: B1H58_07070, B1H58_13400; 3-oxoacyl-[acyl-carrier-protein] synthase II: B1H58_07055, B1H58_19760.
(2) Acetoacetyl-[acp] => (3R)-3-Hydroxybutanoyl-[acyl-carrier protein]. (3R)-3-Hydroxybutanoyl-[acyl-carrier protein] + NADP+ <=> Acetoacetyl-[acp] + NADPH + H+ (R04533, EC 1.1.1.100). Catalysed by 3-oxoacyl-[acyl-carrier protein] reductase: B1H58_03330, B1H58_07060, fabG (B1H58_19770).
(3) (3R)-3-Hydroxybutanoyl-[acyl-carrier protein] => But-2-enoyl-[acyl-carrier protein]. (3R)-3-Hydroxybutanoyl-[acyl-carrier protein] <=> But-2-enoyl-[acyl-carrier protein] + H2O (R04428, EC 4.2.1.59). Catalysed by 3-hydroxyacyl-[acyl-carrier protein] dehydratase / trans-2-decenoyl-[acyl-carrier protein] isomerase: B1H58_00015, B1H58_20275; 3-hydroxyacyl-[acyl-carrier-protein] dehydratase: B1H58_03020.
(4) But-2-enoyl-[acyl-carrier protein] => Butyryl-[acp]. Butyryl-[acp] + NAD+ <=> But-2-enoyl-[acyl-carrier protein] + NADH + H+ (R04429, EC 1.3.1.9). Catalysed by enoyl-[acyl-carrier protein] reductase I: B1H58_17025. Alternatively: Butyryl-[acp] + NADP+ <=> But-2-enoyl-[acyl-carrier protein] + NADPH + H+ (R04430, EC 1.3.1.10). Catalysed by enoyl-[acyl-carrier protein] reductase I: B1H58_17025.
(5) Butyryl-[acp] + Malonyl-[acyl-carrier protein] => 3-Oxohexanoyl-[acp]. Butyryl-[acp] + Malonyl-[acyl-carrier protein] <=> 3-Oxohexanoyl-[acp] + CO2 + Acyl-carrier protein (R04952, EC 2.3.1.179, 2.3.1.41). Catalysed by 3-oxoacyl-[acyl-carrier-protein] synthase I: B1H58_07070, B1H58_13400; 3-oxoacyl-[acyl-carrier-protein] synthase II: B1H58_07055, B1H58_19760.
(6) 3-Oxohexanoyl-[acp] => (3R)-3-Hydroxyhexanoyl-[acyl-carrier protein]. (3R)-3-Hydroxyhexanoyl-[acyl-carrier protein] + NADP+ <=> 3-Oxohexanoyl-[acp] + NADPH + H+ (R04953, EC 1.1.1.100). Catalysed by 3-oxoacyl-[acyl-carrier protein] reductase: B1H58_03330, B1H58_07060, fabG.
(7) (3R)-3-Hydroxyhexanoyl-[acyl-carrier protein] => trans-Hex-2-enoyl-[acp]. (3R)-3-Hydroxyhexanoyl-[acyl-carrier protein] <=> trans-Hex-2-enoyl-[acp] + H2O (R04954, EC 4.2.1.59). Catalysed by 3-hydroxyacyl-[acyl-carrier protein] dehydratase / trans-2-decenoyl-[acyl-carrier protein] isomerase: B1H58_00015, B1H58_20275; 3-hydroxyacyl-[acyl-carrier-protein] dehydratase: B1H58_03020.
(8) trans-Hex-2-enoyl-[acp] => Hexanoyl-[acp]. Hexanoyl-[acp] + NAD+ <=> trans-Hex-2-enoyl-[acp] + NADH + H+ (R04955, EC 1.3.1.9). Catalysed by enoyl-[acyl-carrier protein] reductase I: B1H58_17025. Alternatively: Hexanoyl-[acp] + NADP+ <=> trans-Hex-2-enoyl-[acp] + NADPH + H+ (R04956, EC 1.3.1.10). Catalysed by enoyl-[acyl-carrier protein] reductase I: B1H58_17025.
(9) Hexanoyl-[acp] + Malonyl-[acyl-carrier protein] => 3-Oxooctanoyl-[acp]. Hexanoyl-[acp] + Malonyl-[acyl-carrier protein] <=> 3-Oxooctanoyl-[acp] + CO2 + Acyl-carrier protein (R04957, EC 2.3.1.179, 2.3.1.41). Catalysed by 3-oxoacyl-[acyl-carrier-protein] synthase I: B1H58_07070, B1H58_13400; 3-oxoacyl-[acyl-carrier-protein] synthase II: B1H58_07055, B1H58_19760.
(10) 3-Oxooctanoyl-[acp] => (3R)-3-Hydroxyoctanoyl-[acyl-carrier protein]. (3R)-3-Hydroxyoctanoyl-[acyl-carrier protein] + NADP+ <=> 3-Oxooctanoyl-[acp] + NADPH + H+ (R04536, EC 1.1.1.100). Catalysed by 3-oxoacyl-[acyl-carrier protein] reductase: B1H58_03330, B1H58_07060, fabG.
(11) (3R)-3-Hydroxyoctanoyl-[acyl-carrier protein] => trans-Oct-2-enoyl-[acp]. (3R)-3-Hydroxyoctanoyl-[acyl-carrier protein] <=> trans-Oct-2-enoyl-[acp] + H2O (R04537, EC 4.2.1.59). Catalysed by 3-hydroxyacyl-[acyl-carrier protein] dehydratase / trans-2-decenoyl-[acyl-carrier protein] isomerase: B1H58_00015, B1H58_20275; 3-hydroxyacyl-[acyl-carrier-protein] dehydratase: B1H58_03020.
(12) trans-Oct-2-enoyl-[acp] => Octanoyl-[acp]. Octanoyl-[acp] + NAD+ <=> trans-Oct-2-enoyl-[acp] + NADH + H+ (R04958, EC 1.3.1.9). Catalysed by enoyl-[acyl-carrier protein] reductase I: B1H58_17025. Alternatively: Octanoyl-[acp] + NADP+ <=> trans-Oct-2-enoyl-[acp] + NADPH + H+ (R04959, EC 1.3.1.10). Catalysed by enoyl-[acyl-carrier protein] reductase I: B1H58_17025.
(13) Octanoyl-[acp] + Malonyl-[acyl-carrier protein] => 3-Oxodecanoyl-[acp]. Octanoyl-[acp] + Malonyl-[acyl-carrier protein] <=> 3-Oxodecanoyl-[acp] + CO2 + Acyl-carrier protein (R04960, EC 2.3.1.179, 2.3.1.41). Catalysed by 3-oxoacyl-[acyl-carrier-protein] synthase I: B1H58_07070, B1H58_13400; 3-oxoacyl-[acyl-carrier-protein] synthase II: B1H58_07055, B1H58_19760.
(14) 3-Oxodecanoyl-[acp] => (3R)-3-Hydroxydecanoyl-[acyl-carrier protein]. (3R)-3-Hydroxydecanoyl-[acyl-carrier protein] + NADP+ <=> 3-Oxodecanoyl-[acp] + NADPH (R04534, EC 1.1.1.100). Catalysed by 3-oxoacyl-[acyl-carrier protein] reductase: B1H58_03330, B1H58_07060, fabG.
(15) (3R)-3-Hydroxydecanoyl-[acyl-carrier protein] => trans-Dec-2-enoyl-[acp]. (3R)-3-Hydroxydecanoyl-[acyl-carrier protein] <=> trans-Dec-2-enoyl-[acp] + H2O (R04535, EC 4.2.1.59). Catalysed by 3-hydroxyacyl-[acyl-carrier protein] dehydratase / trans-2-decenoyl-[acyl-carrier protein] isomerase: B1H58_00015, B1H58_20275; 3-hydroxyacyl-[acyl-carrier-protein] dehydratase: B1H58_03020.
(16) trans-Dec-2-enoyl-[acp] => Decanoyl-[acp]. Decanoyl-[acp] + NAD+ <=> trans-Dec-2-enoyl-[acp] + NADH + H+ (R04961, EC 1.3.1.9). Catalysed by enoyl-[acyl-carrier protein] reductase I: B1H58_17025. Alternatively: Decanoyl-[acp] + NADP+ <=> trans-Dec-2-enoyl-[acp] + NADPH + H+ (R04962, EC 1.3.1.10). Catalysed by enoyl-[acyl-carrier protein] reductase I: B1H58_17025.
(17) Decanoyl-[acp] + Malonyl-[acyl-carrier protein] => 3-Oxododecanoyl-[acp]. Decanoyl-[acp] + Malonyl-[acyl-carrier protein] <=> 3-Oxododecanoyl-[acp] + CO2 + Acyl-carrier protein (R04963, EC 2.3.1.179, 2.3.1.41). Catalysed by 3-oxoacyl-[acyl-carrier-protein] synthase I: B1H58_07070, B1H58_13400; 3-oxoacyl-[acyl-carrier-protein] synthase II: B1H58_07055, B1H58_19760.
(18) 3-Oxododecanoyl-[acp] => (3R)-3-Hydroxydodecanoyl-[acyl-carrier protein]. (3R)-3-Hydroxydodecanoyl-[acyl-carrier protein] + NADP+ <=> 3-Oxododecanoyl-[acp] + NADPH + H+ (R04964, EC 1.1.1.100). Catalysed by 3-oxoacyl-[acyl-carrier protein] reductase: B1H58_03330, B1H58_07060, fabG.
(19) (3R)-3-Hydroxydodecanoyl-[acyl-carrier protein] => trans-Dodec-2-enoyl-[acp]. (3R)-3-Hydroxydodecanoyl-[acyl-carrier protein] <=> trans-Dodec-2-enoyl-[acp] + H2O (R04965, EC 4.2.1.59). Catalysed by 3-hydroxyacyl-[acyl-carrier protein] dehydratase / trans-2-decenoyl-[acyl-carrier protein] isomerase: B1H58_00015, B1H58_20275; 3-hydroxyacyl-[acyl-carrier-protein] dehydratase: B1H58_03020.
(20) trans-Dodec-2-enoyl-[acp] => Dodecanoyl-[acyl-carrier protein]. Dodecanoyl-[acyl-carrier protein] + NAD+ <=> trans-Dodec-2-enoyl-[acp] + NADH + H+ (R04724, EC 1.3.1.9). Catalysed by enoyl-[acyl-carrier protein] reductase I: B1H58_17025. Alternatively: Dodecanoyl-[acyl-carrier protein] + NADP+ <=> trans-Dodec-2-enoyl-[acp] + NADPH + H+ (R04725, EC 1.3.1.10). Catalysed by enoyl-[acyl-carrier protein] reductase I: B1H58_17025.
(21) Dodecanoyl-[acyl-carrier protein] + Malonyl-[acyl-carrier protein] => 3-Oxotetradecanoyl-[acp]. Dodecanoyl-[acyl-carrier protein] + Malonyl-[acyl-carrier protein] <=> 3-Oxotetradecanoyl-[acp] + CO2 + Acyl-carrier protein (R04726, EC 2.3.1.179, 2.3.1.41). Catalysed by 3-oxoacyl-[acyl-carrier-protein] synthase I: B1H58_07070, B1H58_13400; 3-oxoacyl-[acyl-carrier-protein] synthase II: B1H58_07055, B1H58_19760.
(22) 3-Oxotetradecanoyl-[acp] => (3R)-3-Hydroxytetradecanoyl-[acyl-carrier protein]. (3R)-3-Hydroxytetradecanoyl-[acyl-carrier protein] + NADP+ <=> 3-Oxotetradecanoyl-[acp] + NADPH + H+ (R04566, EC 1.1.1.100). Catalysed by 3-oxoacyl-[acyl-carrier protein] reductase: B1H58_03330, B1H58_07060, fabG.
(23) (3R)-3-Hydroxytetradecanoyl-[acyl-carrier protein] => trans-Tetradec-2-enoyl-[acp]. (3R)-3-Hydroxytetradecanoyl-[acyl-carrier protein] <=> trans-Tetradec-2-enoyl-[acp] + H2O (R04568, EC 4.2.1.59). Catalysed by 3-hydroxyacyl-[acyl-carrier protein] dehydratase / trans-2-decenoyl-[acyl-carrier protein] isomerase: B1H58_00015, B1H58_20275; 3-hydroxyacyl-[acyl-carrier-protein] dehydratase: B1H58_03020.
(24) trans-Tetradec-2-enoyl-[acp] => Tetradecanoyl-[acp]. Tetradecanoyl-[acp] + NAD+ <=> trans-Tetradec-2-enoyl-[acp] + NADH + H+ (R04966, EC 1.3.1.9). Catalysed by enoyl-[acyl-carrier protein] reductase I: B1H58_17025. Alternatively: Tetradecanoyl-[acp] + NADP+ <=> trans-Tetradec-2-enoyl-[acp] + NADPH + H+ (R04967, EC 1.3.1.10). Catalysed by enoyl-[acyl-carrier protein] reductase I: B1H58_17025.
(25) Tetradecanoyl-[acp] + Malonyl-[acyl-carrier protein] => 3-Oxohexadecanoyl-[acp]. Tetradecanoyl-[acp] + Malonyl-[acyl-carrier protein] <=> 3-Oxohexadecanoyl-[acp] + CO2 + Acyl-carrier protein (R04968, EC 2.3.1.179, 2.3.1.41). Catalysed by 3-oxoacyl-[acyl-carrier-protein] synthase I: B1H58_07070, B1H58_13400; 3-oxoacyl-[acyl-carrier-protein] synthase II: B1H58_07055, B1H58_19760.
(26) 3-Oxohexadecanoyl-[acp] => (3R)-3-Hydroxypalmitoyl-[acyl-carrier protein]. (3R)-3-Hydroxypalmitoyl-[acyl-carrier protein] + NADP+ <=> 3-Oxohexadecanoyl-[acp] + NADPH + H+ (R04543, EC 1.1.1.100). Catalysed by 3-oxoacyl-[acyl-carrier protein] reductase: B1H58_03330, B1H58_07060, fabG.
(27) (3R)-3-Hydroxypalmitoyl-[acyl-carrier protein] => trans-Hexadec-2-enoyl-[acp]. (3R)-3-Hydroxypalmitoyl-[acyl-carrier protein] <=> trans-Hexadec-2-enoyl-[acp] + H2O (R04544, EC 4.2.1.59). Catalysed by 3-hydroxyacyl-[acyl-carrier protein] dehydratase / trans-2-decenoyl-[acyl-carrier protein] isomerase: B1H58_00015, B1H58_20275; 3-hydroxyacyl-[acyl-carrier-protein] dehydratase: B1H58_03020.
(28) trans-Hexadec-2-enoyl-[acp] => Hexadecanoyl-[acp]. Hexadecanoyl-[acp] + NAD+ <=> trans-Hexadec-2-enoyl-[acp] + NADH + H+ (R04969, EC 1.3.1.9). Catalysed by enoyl-[acyl-carrier protein] reductase I: B1H58_17025. Alternatively: Hexadecanoyl-[acp] + NADP+ <=> trans-Hexadec-2-enoyl-[acp] + NADPH + H+ (R04970, EC 1.3.1.10). Catalysed by enoyl-[acyl-carrier protein] reductase I: B1H58_17025.

## beta-Oxidation (module M00087, complete in this genome)
(1) Palmitoyl-CoA => trans-Hexadec-2-enoyl-CoA. Palmitoyl-CoA + FAD <=> trans-Hexadec-2-enoyl-CoA + FADH2 (R01279, EC 1.3.99.-). Catalysed by acyl-CoA dehydrogenase: fadE (B1H58_02665).
(2) trans-Hexadec-2-enoyl-CoA <=> (S)-3-Hydroxyhexadecanoyl-CoA. (S)-3-Hydroxyhexadecanoyl-CoA <=> trans-Hexadec-2-enoyl-CoA + H2O (R04738, EC 4.2.1.17). Catalysed by 3-hydroxyacyl-CoA dehydrogenase / enoyl-CoA hydratase / 3-hydroxybutyryl-CoA epimerase: B1H58_13350; 3-hydroxyacyl-CoA dehydrogenase / enoyl-CoA hydratase / 3-hydroxybutyryl-CoA epimerase / enoyl-CoA isomerase: B1H58_08825.
(3) (S)-3-Hydroxyhexadecanoyl-CoA <=> 3-Oxopalmitoyl-CoA. (S)-3-Hydroxyhexadecanoyl-CoA + NAD+ <=> 3-Oxopalmitoyl-CoA + NADH + H+ (R04737, EC 1.1.1.35). Catalysed by 3-hydroxyacyl-CoA dehydrogenase / enoyl-CoA hydratase / 3-hydroxybutyryl-CoA epimerase: B1H58_13350; 3-hydroxyacyl-CoA dehydrogenase / enoyl-CoA hydratase / 3-hydroxybutyryl-CoA epimerase / enoyl-CoA isomerase: B1H58_08825.
(4) 3-Oxopalmitoyl-CoA <=> Tetradecanoyl-CoA + Acetyl-CoA. Tetradecanoyl-CoA + Acetyl-CoA <=> CoA + 3-Oxopalmitoyl-CoA (R03991, EC 2.3.1.16). Catalysed by acetyl-CoA acyltransferase: B1H58_08820, B1H58_13345.
(5) Tetradecanoyl-CoA => trans-Tetradec-2-enoyl-CoA. Tetradecanoyl-CoA + FAD <=> trans-Tetradec-2-enoyl-CoA + FADH2 (R03990, EC 1.3.99.-). Catalysed by acyl-CoA dehydrogenase: fadE.
(6) trans-Tetradec-2-enoyl-CoA <=> (S)-3-Hydroxytetradecanoyl-CoA. (S)-3-Hydroxytetradecanoyl-CoA <=> trans-Tetradec-2-enoyl-CoA + H2O (R04740, EC 4.2.1.17). Catalysed by 3-hydroxyacyl-CoA dehydrogenase / enoyl-CoA hydratase / 3-hydroxybutyryl-CoA epimerase: B1H58_13350; 3-hydroxyacyl-CoA dehydrogenase / enoyl-CoA hydratase / 3-hydroxybutyryl-CoA epimerase / enoyl-CoA isomerase: B1H58_08825.
(7) (S)-3-Hydroxytetradecanoyl-CoA <=> 3-Oxotetradecanoyl-CoA. (S)-3-Hydroxytetradecanoyl-CoA + NAD+ <=> 3-Oxotetradecanoyl-CoA + NADH (R04739, EC 1.1.1.35). Catalysed by 3-hydroxyacyl-CoA dehydrogenase / enoyl-CoA hydratase / 3-hydroxybutyryl-CoA epimerase: B1H58_13350; 3-hydroxyacyl-CoA dehydrogenase / enoyl-CoA hydratase / 3-hydroxybutyryl-CoA epimerase / enoyl-CoA isomerase: B1H58_08825.
(8) 3-Oxotetradecanoyl-CoA <=> Lauroyl-CoA + Acetyl-CoA. Lauroyl-CoA + Acetyl-CoA <=> CoA + 3-Oxotetradecanoyl-CoA (R03858, EC 2.3.1.16). Catalysed by acetyl-CoA acyltransferase: B1H58_08820, B1H58_13345.
(9) Lauroyl-CoA => 2-trans-Dodecenoyl-CoA. Lauroyl-CoA + FAD <=> 2-trans-Dodecenoyl-CoA + FADH2 (R03857, EC 1.3.99.-). Catalysed by acyl-CoA dehydrogenase: fadE.
(10) 2-trans-Dodecenoyl-CoA <=> (S)-3-Hydroxydodecanoyl-CoA. (S)-3-Hydroxydodecanoyl-CoA <=> 2-trans-Dodecenoyl-CoA + H2O (R04170, EC 4.2.1.17). Catalysed by 3-hydroxyacyl-CoA dehydrogenase / enoyl-CoA hydratase / 3-hydroxybutyryl-CoA epimerase: B1H58_13350; 3-hydroxyacyl-CoA dehydrogenase / enoyl-CoA hydratase / 3-hydroxybutyryl-CoA epimerase / enoyl-CoA isomerase: B1H58_08825.
(11) (S)-3-Hydroxydodecanoyl-CoA <=> 3-Oxododecanoyl-CoA. (S)-3-Hydroxydodecanoyl-CoA + NAD+ <=> 3-Oxododecanoyl-CoA + NADH + H+ (R04741, EC 1.1.1.35). Catalysed by 3-hydroxyacyl-CoA dehydrogenase / enoyl-CoA hydratase / 3-hydroxybutyryl-CoA epimerase: B1H58_13350; 3-hydroxyacyl-CoA dehydrogenase / enoyl-CoA hydratase / 3-hydroxybutyryl-CoA epimerase / enoyl-CoA isomerase: B1H58_08825.
(12) 3-Oxododecanoyl-CoA <=> Decanoyl-CoA + Acetyl-CoA. Decanoyl-CoA + Acetyl-CoA <=> CoA + 3-Oxododecanoyl-CoA (R04742, EC 2.3.1.16). Catalysed by acetyl-CoA acyltransferase: B1H58_08820, B1H58_13345.
(13) Decanoyl-CoA => trans-Dec-2-enoyl-CoA. Decanoyl-CoA + FAD <=> trans-Dec-2-enoyl-CoA + FADH2 (R04754, EC 1.3.99.-). Catalysed by acyl-CoA dehydrogenase: fadE.
(14) trans-Dec-2-enoyl-CoA <=> (S)-Hydroxydecanoyl-CoA. (S)-Hydroxydecanoyl-CoA <=> trans-Dec-2-enoyl-CoA + H2O (R04744, EC 4.2.1.17). Catalysed by 3-hydroxyacyl-CoA dehydrogenase / enoyl-CoA hydratase / 3-hydroxybutyryl-CoA epimerase: B1H58_13350; 3-hydroxyacyl-CoA dehydrogenase / enoyl-CoA hydratase / 3-hydroxybutyryl-CoA epimerase / enoyl-CoA isomerase: B1H58_08825.
(15) (S)-Hydroxydecanoyl-CoA <=> 3-Oxodecanoyl-CoA. Reaction R04743. No gene is listed for this step.
(16) 3-Oxodecanoyl-CoA <=> Octanoyl-CoA + Acetyl-CoA. Octanoyl-CoA + Acetyl-CoA <=> CoA + 3-Oxodecanoyl-CoA (R03778, EC 2.3.1.16). Catalysed by acetyl-CoA acyltransferase: B1H58_08820, B1H58_13345.
(17) Octanoyl-CoA => trans-Oct-2-enoyl-CoA. Octanoyl-CoA + FAD <=> trans-Oct-2-enoyl-CoA + FADH2 (R03777, EC 1.3.99.-). Catalysed by acyl-CoA dehydrogenase: fadE.
(18) trans-Oct-2-enoyl-CoA <=> (S)-3-Hydroxyoctanoyl-CoA. (S)-3-Hydroxyoctanoyl-CoA <=> trans-Oct-2-enoyl-CoA + H2O (R04746, EC 4.2.1.17). Catalysed by 3-hydroxyacyl-CoA dehydrogenase / enoyl-CoA hydratase / 3-hydroxybutyryl-CoA epimerase: B1H58_13350; 3-hydroxyacyl-CoA dehydrogenase / enoyl-CoA hydratase / 3-hydroxybutyryl-CoA epimerase / enoyl-CoA isomerase: B1H58_08825.
(19) (S)-3-Hydroxyoctanoyl-CoA <=> 3-Oxooctanoyl-CoA. (S)-3-Hydroxyoctanoyl-CoA + NAD+ <=> 3-Oxooctanoyl-CoA + NADH + H+ (R04745, EC 1.1.1.35). Catalysed by 3-hydroxyacyl-CoA dehydrogenase / enoyl-CoA hydratase / 3-hydroxybutyryl-CoA epimerase: B1H58_13350; 3-hydroxyacyl-CoA dehydrogenase / enoyl-CoA hydratase / 3-hydroxybutyryl-CoA epimerase / enoyl-CoA isomerase: B1H58_08825.
(20) 3-Oxooctanoyl-CoA <=> Hexanoyl-CoA + Acetyl-CoA. Hexanoyl-CoA + Acetyl-CoA <=> CoA + 3-Oxooctanoyl-CoA (R04747, EC 2.3.1.16). Catalysed by acetyl-CoA acyltransferase: B1H58_08820, B1H58_13345.
(21) Hexanoyl-CoA => trans-Hex-2-enoyl-CoA. Hexanoyl-CoA + FAD <=> trans-Hex-2-enoyl-CoA + FADH2 (R04751, EC 1.3.99.-). Catalysed by acyl-CoA dehydrogenase: fadE.
(22) trans-Hex-2-enoyl-CoA <=> (S)-Hydroxyhexanoyl-CoA. (S)-Hydroxyhexanoyl-CoA <=> trans-Hex-2-enoyl-CoA + H2O (R04749, EC 4.2.1.17). Catalysed by 3-hydroxyacyl-CoA dehydrogenase / enoyl-CoA hydratase / 3-hydroxybutyryl-CoA epimerase: B1H58_13350; 3-hydroxyacyl-CoA dehydrogenase / enoyl-CoA hydratase / 3-hydroxybutyryl-CoA epimerase / enoyl-CoA isomerase: B1H58_08825.
(23) (S)-Hydroxyhexanoyl-CoA <=> 3-Oxohexanoyl-CoA. (S)-Hydroxyhexanoyl-CoA + NAD+ <=> 3-Oxohexanoyl-CoA + NADH + H+ (R04748, EC 1.1.1.35). Catalysed by 3-hydroxyacyl-CoA dehydrogenase / enoyl-CoA hydratase / 3-hydroxybutyryl-CoA epimerase: B1H58_13350; 3-hydroxyacyl-CoA dehydrogenase / enoyl-CoA hydratase / 3-hydroxybutyryl-CoA epimerase / enoyl-CoA isomerase: B1H58_08825.
(24) 3-Oxohexanoyl-CoA <=> Butanoyl-CoA + Acetyl-CoA. Acetyl-CoA + Butanoyl-CoA <=> CoA + 3-Oxohexanoyl-CoA (R01177, EC 2.3.1.16). Catalysed by acetyl-CoA acyltransferase: B1H58_08820, B1H58_13345.
(25) Butanoyl-CoA <=> Crotonoyl-CoA. Butanoyl-CoA + FAD <=> FADH2 + Crotonoyl-CoA (R01175, EC 1.3.99.-). Catalysed by acyl-CoA dehydrogenase: fadE.
(26) Crotonoyl-CoA <=> (S)-3-Hydroxybutanoyl-CoA. (S)-3-Hydroxybutanoyl-CoA <=> Crotonoyl-CoA + H2O (R03026, EC 4.2.1.17). Catalysed by 3-hydroxyacyl-CoA dehydrogenase / enoyl-CoA hydratase / 3-hydroxybutyryl-CoA epimerase: B1H58_13350; 3-hydroxyacyl-CoA dehydrogenase / enoyl-CoA hydratase / 3-hydroxybutyryl-CoA epimerase / enoyl-CoA isomerase: B1H58_08825.
(27) (S)-3-Hydroxybutanoyl-CoA <=> Acetoacetyl-CoA. (S)-3-Hydroxybutanoyl-CoA + NAD+ <=> Acetoacetyl-CoA + NADH + H+ (R01975, EC 1.1.1.35). Catalysed by 3-hydroxyacyl-CoA dehydrogenase / enoyl-CoA hydratase / 3-hydroxybutyryl-CoA epimerase: B1H58_13350; 3-hydroxyacyl-CoA dehydrogenase / enoyl-CoA hydratase / 3-hydroxybutyryl-CoA epimerase / enoyl-CoA isomerase: B1H58_08825.
(28) Acetoacetyl-CoA <=> Acetyl-CoA. 2 Acetyl-CoA <=> CoA + Acetoacetyl-CoA (R00238, EC 2.3.1.16). Catalysed by acetyl-CoA acyltransferase: B1H58_08820, B1H58_13345.

## Fatty acid biosynthesis, initiation (module M00082, complete in this genome)
(1) Acetyl-CoA => Malonyl-CoA. ATP + Acetyl-CoA + HCO3- <=> ADP + Orthophosphate + Malonyl-CoA (R00742, EC 6.4.1.2). Catalysed by acetyl-CoA carboxylase, biotin carboxylase subunit: B1H58_05375; acetyl-CoA carboxylase carboxyl transferase subunit alpha: B1H58_02995; acetyl-CoA carboxylase carboxyl transferase subunit beta: B1H58_13455; acetyl-CoA carboxylase biotin carboxyl carrier protein: B1H58_05370.
(2) Malonyl-CoA => Malonyl-[acyl-carrier protein]. Malonyl-CoA + Acyl-carrier protein <=> CoA + Malonyl-[acyl-carrier protein] (R01626, EC 2.3.1.39). Catalysed by [acyl-carrier-protein] S-malonyltransferase: B1H58_19775.
(3) From the substrate of step 1: Acetyl-CoA => Acetyl-[acyl-carrier protein]. Reaction R01624. No gene is listed for this step.
(4) Acetyl-[acyl-carrier protein] + Malonyl-[acyl-carrier protein] => Acetoacetyl-[acp]. Reaction R04355 (B1H58_07070, B1H58_13400, B1H58_07055, B1H58_19760), as in step 1 of module M00083.
- Alternative to steps 3-4: Acetyl-CoA + Malonyl-[acyl-carrier protein] => Acetoacetyl-[acp]. Acetyl-CoA + Malonyl-[acyl-carrier protein] <=> Acetoacetyl-[acp] + CoA + CO2 (R10707, EC 2.3.1.180). Catalysed by 3-oxoacyl-[acyl-carrier-protein] synthase III: B1H58_19780.

## Further reactions
- Hexadecanoic acid => Palmitoyl-CoA. ATP + Hexadecanoic acid + CoA <=> AMP + Palmitoyl-CoA + Diphosphate (R01280, EC 6.2.1.3). Catalysed by long-chain-fatty-acid---CoA ligase: B1H58_02730, B1H58_16420.
- Hexadecanoyl-[acp] => 3-Oxostearoyl-[acp]. Hexadecanoyl-[acp] + Malonyl-[acyl-carrier protein] <=> 3-Oxostearoyl-[acp] + Acyl-carrier protein + CO2 (R07762, EC 2.3.1.179, 2.3.1.41). Catalysed by 3-oxoacyl-[acyl-carrier-protein] synthase I: B1H58_07070, B1H58_13400; 3-oxoacyl-[acyl-carrier-protein] synthase II: B1H58_07055, B1H58_19760.
- 3-Oxostearoyl-[acp] => (3R)-3-Hydroxyoctadecanoyl-[acyl-carrier protein]. 3-Oxostearoyl-[acp] + NADPH + H+ <=> (3R)-3-Hydroxyoctadecanoyl-[acyl-carrier protein] + NADP+ (R07763, EC 1.1.1.100). Catalysed by 3-oxoacyl-[acyl-carrier protein] reductase: B1H58_03330, B1H58_07060, fabG.
- (3R)-3-Hydroxyoctadecanoyl-[acyl-carrier protein] => (2E)-Octadecenoyl-[acp]. (3R)-3-Hydroxyoctadecanoyl-[acyl-carrier protein] <=> (2E)-Octadecenoyl-[acp] + H2O (R07764, EC 2.3.1.-, 4.2.1.-). Catalysed by 3-hydroxyacyl-[acyl-carrier-protein] dehydratase: B1H58_03020.
- (2E)-Octadecenoyl-[acp] => Octadecanoyl-[acyl-carrier protein]. (2E)-Octadecenoyl-[acp] + NADH + H+ <=> Octadecanoyl-[acyl-carrier protein] + NAD+ (R07765, EC 1.3.1.9). Catalysed by enoyl-[acyl-carrier protein] reductase I: B1H58_17025.

## Modules complete in this genome
- beta-Oxidation, acyl-CoA synthesis (M00086)
- Fatty acid biosynthesis, initiation (M00082)
- Fatty acid biosynthesis, elongation (M00083)
- beta-Oxidation (M00087)

## Related pathways
- Citrate cycle (TCA cycle)
